1,2-propanediol biosynthesis from lactate (engineered) in Hyphomicrobium nitrativorans
Subsystem of Hyphomicrobium-nitrativorans (paromita98/RECONSTRUCTION-OF-GENOME-SCALE-METABOLIC-MODEL), a genome-scale metabolic model of Hyphomicrobium nitrativorans. It holds 3 reactions and 1 gene.

1. lactoyl-CoA:propanoate CoA-transferase (rxn01056_c0), EC 2.8.3.1
   Propionate + Lactoyl-CoA <-> H+ + L-Lactate + Propionyl-CoA  (cytosol)
   Genes: NC_022997_1_2224760_2223093

2. Acetyl-CoA:propanoate CoA-transferase (rxn00677_c0), EC 2.8.3.1
   Acetyl-CoA + Propionate <-> Acetate + Propionyl-CoA  (cytosol)
   Genes: NC_022997_1_2224760_2223093

3. rxn03798 (rxn03798_c0), EC 2.8.3.1
   Acetate + Lactoyl-CoA <-> H+ + L-Lactate + Acetyl-CoA  (cytosol)
   Genes: NC_022997_1_2224760_2223093